# Integrated stress response (ISR) signaling pathway - Xanthomonas sp. CPBF 426
KEGG pathway xaz04156
Organism: Xanthomonas sp. CPBF 426 (Prokaryotes > Bacteria > other Gammaproteobacteria > Xanthomonas)
Genes are placed on KEGG's reference pathway by orthology. The organism may not use every step.
Only part of this genome's gene assignments is listed here.
Class: Cellular Processes > Cell growth and death

## Genes
dnaK (XSP_001561): molecular chaperone DnaK [K04043]
groL (XSP_000542): chaperonin GroEL [K04077; EC 5.6.1.7]
